AGORA2 Klebsiella pneumoniae 540 1460: Squalene and cholesterol synthesis
Organism: Klebsiella pneumoniae 540 1460
4 reactions and 9 genes.
Reactions are grouped by the subsystem they have in other AGORA2 strains.

1. Diphosphomevalonate Decarboxylase, Cytosol
   (R)-5-Diphosphomevalonate + ATP -> ADP + CO2 + Isopentenyl diphosphate + phosphate  (cytoplasm)
   Genes: WP_002884329.1

2. Isopentenyl-Diphosphate D-Isomerase, EC 5.3.3.2
   Isopentenyl diphosphate <-> Dimethylallyl diphosphate  (cytoplasm)
   Genes: J053_RS01460 or WP_002916298.1

3. (2E,6E)-farnesyl-diphosphate diphosphate-lyase(alpha-farnesene-forming)
   Farnesyl diphosphate <-> alpha-Farnesene + Diphosphate  (cytoplasm)
   Genes: WP_002913342.1 or J053_RS18815

4. Mevalonate Kinase (ATP) Cytosol
   ATP + (R)-mevalonate -> (R)-5-phosphonatomevalonate(3-) + ADP + H+  (cytoplasm)
   Genes: J053_RS03500 or WP_002890286.1 or WP_004151801.1 or WP_004151053.1

Genes: WP_002884329.1, WP_002913342.1, J053_RS18815, J053_RS01460, WP_002916298.1, J053_RS03500, WP_002890286.1, WP_004151801.1, WP_004151053.1